Pathway: Quorum sensing - Enterobacter sp. SES19
KEGG pathway ente02024
Organism: Enterobacter sp. SES19 (Prokaryotes > Bacteria > Enterobacteria > Enterobacter)
Genes are placed on KEGG's reference pathway by orthology. The organism may not use every step.
Only part of this genome's gene assignments is listed here.
Class: Cellular Processes > Cellular community - prokaryotes

[Interactions and regulation (reference wiring, genes placed by orthology)]
  qseC activates qseB, kdpE and glrR by phosphorylation.
  qseB induces expression of flhD and flhC.
  qseE activates glrR by phosphorylation.
  R-THMF is linked to lsrR (relation type not given).
  lsrR represses expression of lsrA, lsrB, GXP72_19780 [lsrD], lsrF, lsrK and lsrR.
  GXP72_11460 [expR] induces expression of GXP72_11460 [expR].
  GXP72_11460 [expR] represses expression of GXP72_11460 [expR] and rcsA.
  pdeR acts indirectly on GXP72_10990 [bapA].
  crp induces expression of zur.

[Genes]
  ribA (GXP72_12985): GTP cyclohydrolase II [K01497; EC 3.5.4.25]
  aroG (GXP72_06535): 3-deoxy-7-phosphoheptulonate synthase [K01626; EC 2.5.1.54]
  aroH (GXP72_09450): 3-deoxy-7-phosphoheptulonate synthase [K01626; EC 2.5.1.54]
  aroF (GXP72_17470): 3-deoxy-7-phosphoheptulonate synthase [K01626; EC 2.5.1.54]
  fadD (GXP72_13935): long-chain-fatty-acid---CoA ligase [K01897; EC 6.2.1.3]
  GXP72_14500: ATP-binding cassette domain-containing protein [K01995]
  GXP72_11950: ABC transporter ATP-binding protein [K01998]
  livJ (GXP72_01475): branched chain amino acid ABC transporter substrate-binding protein LivJ [K01999]
  GXP72_19190: ABC transporter substrate-binding protein [K02035]
  GXP72_12280: ABC transporter permease [K02054]
  GXP72_12290: ABC transporter substrate-binding protein [K02055]
  flhC (GXP72_14400): flagellar transcriptional regulator FlhC [K02402]
  flhD (GXP72_14405): flagellar transcriptional regulator FlhD [K02403]
  secA (GXP72_03715): preprotein translocase subunit SecA [K03070; EC 7.4.2.8]
  secB (GXP72_00750): protein-export chaperone SecB [K03071]
  secE (GXP72_01145): preprotein translocase subunit SecE [K03073]
  secG (GXP72_20165): preprotein translocase subunit SecG [K03075]
  secY (GXP72_20770): preprotein translocase subunit SecY [K03076]
  ffh (GXP72_17525): signal recognition particle protein [K03106; EC 3.6.5.4]
  ftsY (GXP72_01450): signal recognition particle-docking protein FtsY [K03110]
  yajC (GXP72_04845): preprotein translocase subunit YajC [K03210]
  yidC (GXP72_00200): membrane protein insertase YidC [K03217]
  hfq (GXP72_02125): host factor-I protein [K03666]
  qseC (GXP72_19320): two-component system, OmpR family, sensor histidine kinase QseC [K07645; EC 2.7.13.3]
  qseB (GXP72_19315): two-component system, OmpR family, response regulator QseB [K07666]
  kdpE (GXP72_06335): two-component system, OmpR family, KDP operon response regulator KdpE [K07667]
  qseE (GXP72_17250): two-component system, NtrC family, sensor histidine kinase GlrK [K07711; EC 2.7.13.3]
  glrR (GXP72_17240): two-component system, NtrC family, response regulator GlrR [K07715]
  rcsA (GXP72_14695): (GenBank) transcriptional regulator RcsA [K07781]
  sdiA (GXP72_14555): (GenBank) transcriptional regulator SdiA [K07782]
  lsrF (GXP72_19770): 3-hydroxy-5-phosphonooxypentane-2,4-dione thiolase [K08321; EC 2.3.1.245]
  zur (GXP72_01600): (GenBank) zinc uptake transcriptional repressor Zur [K09823]
  lsrB (GXP72_19775): AI-2 transport system substrate-binding protein [K10555]
  GXP72_19780: autoinducer 2 import system permease LsrD [K10557]
  lsrA (GXP72_19790): AI-2 transport system ATP-binding protein [K10558]
  oppF (GXP72_13165): oligopeptide transport system ATP-binding protein [K10823]
  crp (GXP72_21035): (GenBank) cAMP-activated global transcriptional regulator CRP [K10914]
  lsrK (GXP72_19800): autoinducer-2 kinase [K11216; EC 2.7.1.189]
  lsrR (GXP72_19795): (GenBank) transcriptional regulator LsrR [K11531]
  ribD (GXP72_04885): diaminohydroxyphosphoribosylaminopyrimidine deaminase / 5-amino-6-(5-phosphoribosylamino)uracil reductase [K11752; EC 3.5.4.26, 1.1.1.193]
  pdeR (GXP72_12935): c-di-GMP phosphodiesterase Gmr [K14051; EC 3.1.4.52]
  oppB (GXP72_13180): oligopeptide transport system permease protein [K15581]
  oppC (GXP72_13175): oligopeptide transport system permease protein [K15582]
  GXP72_11460: LuxR family transcriptional regulator, quorum-sensing system regulator ExpR [K19734]
  GXP72_10990: Ig-like domain-containing protein [K20276]
